A KEGG organism pathway
Organism: Methanocaldococcus bathoardescens (Prokaryotes > Archaea > Methanobacteriota > Methanocaldococcus) (part 4 of 4)
Genes are placed on KEGG's reference pathway by orthology. The organism may not use every step.

Further reactions:
  Precursor Z <=> Molybdopterin. Precursor Z + 2 Thiocarboxy-[sulfur-carrier protein] <=> Molybdopterin + 2 Sulfur-carrier protein (R09395, EC 2.8.1.12). Catalysed by molybdopterin synthase catalytic subunit: JH146_1181.
  Adenylated molybdopterin <=> Molybdoenzyme molybdenum cofactor. Adenylated molybdopterin + Molybdate <=> Molybdoenzyme molybdenum cofactor + AMP + H2O (R09735, EC 2.10.1.1). Catalysed by molybdopterin molybdotransferase: JH146_1021, JH146_1233, JH146_1416.
  8-Amino-7-(carboxyamino)nonanoate <=> Dethiobiotin. 8-Amino-7-(carboxyamino)nonanoate + ATP <=> Dethiobiotin + ADP + Orthophosphate (R12934, EC 6.3.3.3). Catalysed by dethiobiotin synthetase: JH146_0327.
  1D-myo-Inositol 3-phosphate <=> myo-Inositol. 1D-myo-Inositol 3-phosphate + H2O <=> myo-Inositol + Orthophosphate (R01187, EC 3.1.3.25). Catalysed by myo-inositol-1(or 4)-monophosphatase: JH146_0768.
  UDP-alpha-D-galactose <=> UDP-glucose. UDP-glucose <=> UDP-alpha-D-galactose (R00291, EC 5.1.3.2). Catalysed by UDP-glucose 4-epimerase: JH146_1592.
  GMP <=> Guanosine. GMP + H2O <=> Guanosine + Orthophosphate (R01227, EC 3.1.3.5). Catalysed by 5'/3'-nucleotidase: JH146_0178.
  Phosphatidylserine <=> Phosphatidylethanolamine. Phosphatidylserine <=> Phosphatidylethanolamine + CO2 (R02055, EC 4.1.1.65). Catalysed by phosphatidylserine decarboxylase: JH146_1085.
  L-Arogenate <=> L-Phenylalanine. L-Arogenate <=> L-Phenylalanine + H2O + CO2 (R00691, EC 4.2.1.51). Catalysed by prephenate dehydratase: JH146_0856.
  Starch <=> D-Glucose 1-phosphate. Starch + Orthophosphate <=> Amylose + D-Glucose 1-phosphate (R02111, EC 2.4.1.1). Catalysed by glycogen phosphorylase: JH146_0534.
  D-Ribose 5-phosphate <=> 5-Phospho-alpha-D-ribose 1-diphosphate. ATP + D-Ribose 5-phosphate <=> AMP + 5-Phospho-alpha-D-ribose 1-diphosphate (R01049, EC 2.7.6.1). Catalysed by ribose-phosphate pyrophosphokinase: JH146_0414.
  ADP + Orthophosphate <=> ATP + H2O. ATP + H2O <=> ADP + Orthophosphate (R00086, EC 3.6.1.15). Catalysed by nucleoside-triphosphatase: JH146_0115.
  D-Ribose 5-phosphate + D-Glyceraldehyde 3-phosphate + L-Glutamine <=> Pyridoxal phosphate. D-Ribose 5-phosphate + D-Glyceraldehyde 3-phosphate + L-Glutamine <=> Pyridoxal phosphate + L-Glutamate + 3 H2O + Orthophosphate (R10089, EC 4.3.3.6). Catalysed by pyridoxal 5'-phosphate synthase pdxS subunit: JH146_1221; pyridoxal 5'-phosphate synthase pdxT subunit: JH146_1478.
  L-Glutamate <=> L-Glutamine. L-Glutamine + H2O <=> L-Glutamate + Ammonia (R00256, EC 3.5.1.2, 6.3.5.5). Catalysed by carbamoyl-phosphate synthase large subunit: JH146_0080, JH146_0398, JH146_0402; carbamoyl-phosphate synthase small subunit: JH146_0924; phosphoribosylformylglycinamidine synthase subunit PurQ / glutaminase: JH146_1455.
  (4R)-4-Hydroxy-2-oxoglutarate <=> L-erythro-4-Hydroxyglutamate. L-erythro-4-Hydroxyglutamate + 2-Oxoglutarate <=> (4R)-4-Hydroxy-2-oxoglutarate + L-Glutamate (R05052, EC 2.6.1.1). Catalysed by aspartate aminotransferase: JH146_0757.
  Ammonia <=> Hydroxylamine. Ammonia + NAD+ + H2O <=> Hydroxylamine + NADH + H+ (R00143, EC 1.7.99.1). Catalysed by hydroxylamine reductase: JH146_1147.
  Acetate <=> Acetyl-CoA. ATP + Acetate + CoA <=> ADP + Acetyl-CoA + Orthophosphate (R00229, EC 6.2.1.13). Catalysed by acetate---CoA ligase (ADP-forming): JH146_0815.
  Pyruvate <=> L-Cysteine. L-Cysteine + H2O <=> Hydrogen sulfide + Pyruvate + Ammonia (R00782, EC 4.4.1.28). Catalysed by L-cysteine desulfidase: JH146_0918.
  L-Cysteate <=> 3-Sulfopyruvate. L-Cysteate + 2-Oxoglutarate <=> 3-Sulfopyruvate + L-Glutamate (R02433, EC 2.6.1.1). Catalysed by aspartate aminotransferase: JH146_0757.
  3-Sulfinylpyruvate <=> 3-Sulfino-L-alanine. 3-Sulfino-L-alanine + 2-Oxoglutarate <=> 3-Sulfinylpyruvate + L-Glutamate (R02619, EC 2.6.1.1). Catalysed by aspartate aminotransferase: JH146_0757.
  Mercaptopyruvate <=> L-Cysteine. L-Cysteine + 2-Oxoglutarate <=> Mercaptopyruvate + Glutamate (R00896, EC 2.6.1.1). Catalysed by aspartate aminotransferase: JH146_0757.
  Phosphoenolpyruvate <=> Pyruvate. Nucleoside triphosphate + Pyruvate <=> NDP + Phosphoenolpyruvate (R02320, EC 2.7.1.40). Catalysed by pyruvate kinase: JH146_0769.
  Phosphoenolpyruvate <=> Enolpyruvoyl-2-diphospho-5'-guanosine. Phosphoenolpyruvate + GTP <=> Enolpyruvoyl-2-diphospho-5'-guanosine + Diphosphate (R12646, EC 2.7.7.105). Catalysed by 2-phospho-L-lactate/phosphoenolpyruvate guanylyltransferase: JH146_1020.
  Enolpyruvoyl-2-diphospho-5'-guanosine <=> Dehydro coenzyme F420-0. Enolpyruvoyl-2-diphospho-5'-guanosine + 7,8-Didemethyl-8-hydroxy-5-deazariboflavin <=> GMP + Dehydro coenzyme F420-0 (R12648, EC 2.7.8.28). Catalysed by LPPG:FO 2-phospho-L-lactate transferase: JH146_0469.
  D-Glutamate <=> D-Glutamine. D-Glutamine + H2O <=> D-Glutamate + Ammonia (R01579, EC 3.5.1.2). Catalysed by phosphoribosylformylglycinamidine synthase subunit PurQ / glutaminase: JH146_1455.
  5'-Methylthioadenosine <=> 5'-S-Methyl-5'-thioinosine. 5'-Methylthioadenosine + H2O <=> 5'-S-Methyl-5'-thioinosine + Ammonia (R09660, EC 3.5.4.31). Catalysed by 5-methylthioadenosine/S-adenosylhomocysteine deaminase: JH146_0132.
  5'-S-Methyl-5'-thioinosine <=> S-Methyl-5-thio-D-ribose 1-phosphate. 5'-S-Methyl-5'-thioinosine + Orthophosphate <=> Hypoxanthine + S-Methyl-5-thio-D-ribose 1-phosphate (R09668, EC 2.4.2.44). Catalysed by 5'-methylthioinosine phosphorylase: JH146_0521.
  Itaconate <=> Itaconyl-CoA. ATP + Itaconate + CoA <=> ADP + Orthophosphate + Itaconyl-CoA (R02404, EC 6.2.1.5). Catalysed by succinyl-CoA synthetase alpha subunit: JH146_0478; succinyl-CoA synthetase beta subunit: JH146_1593.
  D-Fructose 1,6-bisphosphate <=> 6-Deoxy-5-ketofructose 1-phosphate. Methylglyoxal + D-Fructose 1,6-bisphosphate <=> D-Glyceraldehyde 3-phosphate + 6-Deoxy-5-ketofructose 1-phosphate (R10049, EC 2.2.1.11). Catalysed by fructose-bisphosphate aldolase / 6-deoxy-5-ketofructose 1-phosphate synthase: JH146_0289.
  6-Deoxy-5-ketofructose 1-phosphate <=> 2-Amino-3,7-dideoxy-D-threo-hept-6-ulosonic acid. L-Aspartate 4-semialdehyde + 6-Deoxy-5-ketofructose 1-phosphate <=> 2-Amino-3,7-dideoxy-D-threo-hept-6-ulosonic acid + Hydroxypyruvaldehyde phosphate (R08568, EC 2.2.1.10). Catalysed by fructose-bisphosphate aldolase / 2-amino-3,7-dideoxy-D-threo-hept-6-ulosonate synthase: JH146_1314.
  2-Amino-3,7-dideoxy-D-threo-hept-6-ulosonic acid <=> 3-Dehydroquinate. 2-Amino-3,7-dideoxy-D-threo-hept-6-ulosonic acid + H2O + NAD+ <=> 3-Dehydroquinate + Ammonia + NADH + H+ (R08569, EC 1.4.1.24). Catalysed by 3-dehydroquinate synthase II: JH146_0476.
  GDP <=> GTP. GTP + Pyruvate <=> GDP + Phosphoenolpyruvate (R00430, EC 2.7.1.40). Catalysed by pyruvate kinase: JH146_0769.
  GTP <=> 3',5'-Cyclic GMP. GTP <=> 3',5'-Cyclic GMP + Diphosphate (R00434, EC 4.6.1.1). Catalysed by adenylate cyclase, class 2: JH146_1561.
  GMP <=> Guanosine. ATP + Guanosine <=> ADP + GMP (R01228, EC 2.7.1.73). Catalysed by nucleoside kinase: JH146_1321.
  Xanthosine 5'-phosphate <=> Xanthosine. Xanthosine 5'-phosphate + H2O <=> Xanthosine + Orthophosphate (R02719, EC 3.1.3.5). Catalysed by 5'/3'-nucleotidase: JH146_0178.
  dGTP <=> dGMP. dGTP + H2O <=> dGMP + Diphosphate (R01855, EC 3.6.1.-). Catalysed by XTP/dITP diphosphohydrolase: JH146_1578.
  Deoxyguanosine <=> dGMP. dGMP + H2O <=> Deoxyguanosine + Orthophosphate (R01968, EC 3.1.3.5). Catalysed by 5'/3'-nucleotidase: JH146_0178.
  GTP <=> 2-Amino-5-formylamino-6-(5-phospho-D-ribosylamino)pyrimidin-4(3H)-one. GTP + 3 H2O <=> 2-Amino-5-formylamino-6-(5-phospho-D-ribosylamino)pyrimidin-4(3H)-one + 2 Orthophosphate (R07306, EC 3.5.4.29). Catalysed by GTP cyclohydrolase IIa: JH146_0012.
  2-Amino-5-formylamino-6-(5-phospho-D-ribosylamino)pyrimidin-4(3H)-one <=> 2,5-Diamino-6-(5-phospho-D-ribosylamino)pyrimidin-4(3H)-one. 2-Amino-5-formylamino-6-(5-phospho-D-ribosylamino)pyrimidin-4(3H)-one + H2O <=> 2,5-Diamino-6-(5-phospho-D-ribosylamino)pyrimidin-4(3H)-one + Formate (R09374, EC 3.5.1.102). Catalysed by 2-amino-5-formylamino-6-ribosylaminopyrimidin-4(3H)-one 5'-monophosphate deformylase: JH146_0752.
  GTP <=> 7,8-Dihydroneopterin 2',3'-cyclic phosphate. GTP + H2O <=> 7,8-Dihydroneopterin 2',3'-cyclic phosphate + Formate + Diphosphate (R10348, EC 3.5.4.39). Catalysed by GTP cyclohydrolase IV: JH146_1120.
  7,8-Dihydroneopterin 2',3'-cyclic phosphate <=> Dihydroneopterin phosphate. 7,8-Dihydroneopterin 2',3'-cyclic phosphate + H2O <=> Dihydroneopterin phosphate (R10344, EC 3.1.4.56). Catalysed by 7,8-dihydroneopterin 2',3'-cyclic phosphate phosphodiesterase: JH146_1065.
  7,8-Dihydroneopterin 2',3'-cyclic phosphate <=> 7,8-Dihydroneopterin 2'-phosphate. 7,8-Dihydroneopterin 2',3'-cyclic phosphate + H2O <=> 7,8-Dihydroneopterin 2'-phosphate (R10345, EC 3.1.4.56). Catalysed by 7,8-dihydroneopterin 2',3'-cyclic phosphate phosphodiesterase: JH146_1065.
  GTP <=> dGTP. GTP + Formate <=> dGTP + CO2 + H2O (R11633, EC 1.1.98.6). Catalysed by ribonucleoside-triphosphate reductase (formate): JH146_1072.
  AMP <=> Adenine. AMP + Diphosphate <=> Adenine + 5-Phospho-alpha-D-ribose 1-diphosphate (R00190, EC 2.4.2.7). Catalysed by adenine phosphoribosyltransferase: JH146_1474.
  ATP <=> 3',5'-Cyclic AMP. ATP <=> 3',5'-Cyclic AMP + Diphosphate (R00089, EC 4.6.1.1). Catalysed by adenylate cyclase, class 2: JH146_1561.
  dATP <=> dADP. dATP + Pyruvate <=> dADP + Phosphoenolpyruvate (R01138, EC 2.7.1.40). Catalysed by pyruvate kinase: JH146_0769.
  dADP <=> dAMP. ATP + dAMP <=> ADP + dADP (R01547, EC 2.7.4.3). Catalysed by adenylate kinase: JH146_1395; adenylate kinase: JH146_0597.
  dAMP <=> Deoxyadenosine. dAMP + H2O <=> Deoxyadenosine + Orthophosphate (R02088, EC 3.1.3.5). Catalysed by 5'/3'-nucleotidase: JH146_0178.
  ATP <=> dATP. ATP + Formate <=> dATP + CO2 + H2O (R11634, EC 1.1.98.6). Catalysed by ribonucleoside-triphosphate reductase (formate): JH146_1072.
  1-(5'-Phosphoribosyl)-5-amino-4-imidazolecarboxamide <=> 5-Amino-4-imidazolecarboxyamide. 1-(5'-Phosphoribosyl)-5-amino-4-imidazolecarboxamide + Diphosphate <=> 5-Amino-4-imidazolecarboxyamide + 5-Phospho-alpha-D-ribose 1-diphosphate (R04378, EC 2.4.2.7). Catalysed by adenine phosphoribosyltransferase: JH146_1474.
  IMP <=> Inosine. ATP + Inosine <=> ADP + IMP (R01131, EC 2.7.1.73). Catalysed by nucleoside kinase: JH146_1321.
  Hypoxanthine <=> Adenine. Adenine + H2O <=> Hypoxanthine + Ammonia (R01244, EC 3.5.4.2). Catalysed by adenine deaminase: JH146_0584.
  2-Oxobutanoate <=> Propanoyl-CoA. 2 Oxidized ferredoxin + 2-Oxobutanoate + CoA <=> 2 Reduced ferredoxin + Propanoyl-CoA + CO2 + 2 H+ (R01199, EC 1.2.7.1). Catalysed by pyruvate ferredoxin oxidoreductase alpha subunit: JH146_0157; pyruvate ferredoxin oxidoreductase beta subunit: JH146_0158; pyruvate ferredoxin oxidoreductase delta subunit: JH146_0156; pyruvate ferredoxin oxidoreductase gamma subunit: JH146_0155.
  D-Fructose 1-phosphate <=> Glycerone phosphate. D-Fructose 1-phosphate <=> Glycerone phosphate + D-Glyceraldehyde (R02568, EC 4.1.2.13). Catalysed by fructose 1,6-bisphosphate aldolase/phosphatase: JH146_0875; fructose-bisphosphate aldolase / 6-deoxy-5-ketofructose 1-phosphate synthase: JH146_0289; fructose-bisphosphate aldolase / 2-amino-3,7-dideoxy-D-threo-hept-6-ulosonate synthase: JH146_1314.
  D-Fructose 1-phosphate <=> 6-Deoxy-5-ketofructose 1-phosphate. Methylglyoxal + D-Fructose 1-phosphate <=> D-Glyceraldehyde + 6-Deoxy-5-ketofructose 1-phosphate (R10050, EC 2.2.1.11). Catalysed by fructose-bisphosphate aldolase / 6-deoxy-5-ketofructose 1-phosphate synthase: JH146_0289.
  beta-D-Glucose <=> beta-D-Glucose 6-phosphate. beta-D-Glucose + ADP <=> beta-D-Glucose 6-phosphate + AMP (R09086, EC 2.7.1.147). Catalysed by ADP-dependent phosphofructokinase/glucokinase: JH146_0031.
  CMP <=> Cytidine. CMP + H2O <=> Cytidine + Orthophosphate (R00511, EC 3.1.3.5). Catalysed by 5'/3'-nucleotidase: JH146_0178.
  CMP <=> Cytidine. ATP + Cytidine <=> ADP + CMP (R00513, EC 2.7.1.213). Catalysed by nucleoside kinase: JH146_1321.
  CDP <=> CMP. ATP + CMP <=> ADP + CDP (R00512, EC 2.7.4.25). Catalysed by CMP/dCMP kinase: JH146_1242.
  dUDP <=> dUMP. ATP + dUMP <=> ADP + dUDP (R02098, EC 2.7.4.9). Catalysed by dTMP kinase: JH146_1246.
  dUTP <=> UTP. UTP + Formate <=> dUTP + CO2 + H2O (R11635, EC 1.1.98.6). Catalysed by ribonucleoside-triphosphate reductase (formate): JH146_1072.
  dCTP <=> dUMP. dCTP + 2 H2O <=> dUMP + Diphosphate + Ammonia (R07307, EC 3.5.4.30). Catalysed by dCTP deaminase (dUMP-forming): JH146_1343.
  CTP <=> dCTP. CTP + Formate <=> dCTP + CO2 + H2O (R11636, EC 1.1.98.6). Catalysed by ribonucleoside-triphosphate reductase (formate): JH146_1072.
  L-Serine <=> 5,10-Methylenetetrahydromethanopterin. L-Serine + 5,6,7,8-Tetrahydromethanopterin <=> 5,10-Methylenetetrahydromethanopterin + Glycine + H2O (R09099, EC 2.1.2.1). Catalysed by glycine hydroxymethyltransferase: JH146_0765.
  Protoporphyrin <=> Magnesium protoporphyrin. ATP + Protoporphyrin + Magnesium cation + H2O <=> ADP + Orthophosphate + Magnesium protoporphyrin + 2 H+ (R03877, EC 6.6.1.1). Catalysed by magnesium chelatase subunit I: JH146_0998.
  UMP <=> Uridine. UMP + H2O <=> Uridine + Orthophosphate (R00963, EC 3.1.3.5). Catalysed by 5'/3'-nucleotidase: JH146_0178.
  Riboflavin <=> FMN. CTP + Riboflavin <=> CDP + FMN (R08574, EC 2.7.1.161). Catalysed by riboflavin kinase, archaea type: JH146_0525.
  Thiamin diphosphate <=> Thiamin monophosphate. Thiamin diphosphate + H2O <=> Thiamin monophosphate + Orthophosphate (R00615, EC 3.6.1.15). Catalysed by nucleoside-triphosphatase: JH146_0115.
  Thiamin diphosphate <=> Thiamin triphosphate. Thiamin diphosphate + ADP <=> Thiamin triphosphate + AMP (R11319, EC 2.7.4.3). Catalysed by adenylate kinase: JH146_1395.
  Inositol 1-phosphate <=> myo-Inositol. Inositol 1-phosphate + H2O <=> myo-Inositol + Orthophosphate (R01185, EC 3.1.3.25). Catalysed by myo-inositol-1(or 4)-monophosphatase: JH146_0768.
  L-Aspartate 4-semialdehyde <=> L-Homocysteine. Hydrogen sulfide + L-Aspartate 4-semialdehyde + 2 Reduced ferredoxin + 2 H+ <=> L-Homocysteine + H2O + 2 Oxidized ferredoxin (R12505, EC 2.8.1.16). Catalysed by L-aspartate semialdehyde sulfurtransferase: JH146_0779; L-aspartate semialdehyde sulfurtransferase ferredoxin: JH146_0780.
  Undecaprenyl-diphospho-N-acetylmuramoyl-L-alanyl-D-glutamyl-meso-2,6-diaminopimeloyl-D-alanyl-D-alanine <=> Undecaprenyl-diphospho-N-acetylmuramoyl-(N-acetylglucosamine)-L-alanyl-D-glutamyl-meso-2,6-diaminopimeloyl-D-alanyl-D-alanine. Undecaprenyl-diphospho-N-acetylmuramoyl-L-alanyl-D-glutamyl-meso-2,6-diaminopimeloyl-D-alanyl-D-alanine + UDP-N-acetyl-alpha-D-glucosamine <=> Undecaprenyl-diphospho-N-acetylmuramoyl-(N-acetylglucosamine)-L-alanyl-D-glutamyl-meso-2,6-diaminopimeloyl-D-alanyl-D-alanine + UDP (R05032, EC 2.4.1.227). Catalysed by UDP-N-acetylglucosamine--N-acetylmuramyl-(pentapeptide) pyrophosphoryl-undecaprenol N-acetylglucosamine transferase: JH146_0470.
  Nicotinate D-ribonucleotide <=> Nicotinate D-ribonucleoside. Nicotinate D-ribonucleotide + H2O <=> Nicotinate D-ribonucleoside + Orthophosphate (R03346, EC 3.1.3.5). Catalysed by 5'/3'-nucleotidase: JH146_0178.
  NAD+ <=> NADP+. ATP + NAD+ <=> ADP + NADP+ (R00104, EC 2.7.1.23). Catalysed by NAD+ kinase: JH146_0990.
  dGDP <=> dGTP. dGTP + Pyruvate <=> dGDP + Phosphoenolpyruvate (R01858, EC 2.7.1.40). Catalysed by pyruvate kinase: JH146_0769.
  dCDP <=> dCMP. ATP + dCMP <=> ADP + dCDP (R01665, EC 2.7.4.25). Catalysed by CMP/dCMP kinase: JH146_1242.
  Formylmethanofuran <=> Formate. Formylmethanofuran + H2O <=> Formate + Methanofuran (R08060, EC 1.2.7.12). Catalysed by formylmethanofuran dehydrogenase subunit A: JH146_0673, JH146_1420; formylmethanofuran dehydrogenase subunit B: JH146_0648, JH146_1417; formylmethanofuran dehydrogenase subunit C: JH146_0671, JH146_1419; formylmethanofuran dehydrogenase subunit D: JH146_0674; 4Fe-4S ferredoxin: JH146_0677; 4Fe-4S ferredoxin: JH146_0676; 4Fe-4S ferredoxin: JH146_0675; formylmethanofuran dehydrogenase subunit E: JH146_0110, JH146_1421.
  Formate <=> CO2. Formate + Coenzyme F420 <=> CO2 + Reduced coenzyme F420 (R10797, EC 1.17.98.3). Catalysed by formate dehydrogenase (coenzyme F420) beta subunit: JH146_0281; formate dehydrogenase (coenzyme F420) alpha subunit: JH146_0247, JH146_0280.
  Links Coenzyme M + 5-Methyl-H4SPT and 2-(Methylthio)ethanesulfonate + Tetrahydrosarcinapterin. 5-Methyl-H4SPT + Coenzyme M + 2 Sodium cation(side 1) <=> Tetrahydrosarcinapterin + 2-(Methylthio)ethanesulfonate + 2 Sodium cation(side 2) (R12291, EC 7.2.1.4). Catalysed by tetrahydromethanopterin S-methyltransferase subunit A: JH146_1049; tetrahydromethanopterin S-methyltransferase subunit B: JH146_1050, JH146_1052; tetrahydromethanopterin S-methyltransferase subunit C: JH146_1051, JH146_1053; tetrahydromethanopterin S-methyltransferase subunit D: JH146_1054; tetrahydromethanopterin S-methyltransferase subunit E: JH146_1055; tetrahydromethanopterin S-methyltransferase subunit G: JH146_1048; tetrahydromethanopterin S-methyltransferase subunit H: JH146_1047.
  Indole <=> L-Tryptophan. L-Serine + Indole <=> L-Tryptophan + H2O (R00674, EC 4.2.1.20). Catalysed by tryptophan synthase alpha chain: JH146_0904; tryptophan synthase beta chain: JH146_0905.
  Thymidine <=> dTMP. dTMP + H2O <=> Thymidine + Orthophosphate (R01569, EC 3.1.3.5). Catalysed by 5'/3'-nucleotidase: JH146_0178.
  Coenzyme F420 <=> Coenzyme F420-3. ATP + Coenzyme F420 + L-Glutamate <=> ADP + Coenzyme F420-3 + Orthophosphate (R09401, EC 6.3.2.32). Catalysed by gamma-F420-2:alpha-L-glutamate ligase: JH146_0956.
  7,8-Diaminononanoate <=> 8-Amino-7-(carboxyamino)nonanoate. 7,8-Diaminononanoate + CO2 <=> 8-Amino-7-(carboxyamino)nonanoate (R12933, EC 6.3.3.3). Catalysed by dethiobiotin synthetase: JH146_0327.
  Biotin <=> Biotinyl-5'-AMP. ATP + Biotin <=> Diphosphate + Biotinyl-5'-AMP (R01074, EC 6.3.4.15). Catalysed by BirA family transcriptional regulator, biotin operon repressor / biotin---[acetyl-CoA-carboxylase] ligase: JH146_0018.
  Biotinyl-5'-AMP <=> Holo-[carboxylase]. Biotinyl-5'-AMP + Apo-[carboxylase] <=> AMP + Holo-[carboxylase] (R05145, EC 6.3.4.15). Catalysed by BirA family transcriptional regulator, biotin operon repressor / biotin---[acetyl-CoA-carboxylase] ligase: JH146_0018.
  HCO3- <=> CO2. HCO3- + H+ <=> CO2 + H2O (R10092, EC 4.2.1.1). Catalysed by carbonic anhydrase: JH146_0245; carbonic anhydrase: JH146_0880.
  Starch <=> Dextrin. Starch <=> Dextrin + Maltose (R02112, EC 3.2.1.1). Catalysed by alpha-amylase: JH146_0025.
  Maltodextrin <=> Maltose. Maltodextrin + H2O <=> Maltose (R11262, EC 3.2.1.1). Catalysed by alpha-amylase: JH146_0025.
  S-Adenosyl-L-homocysteine <=> S-Inosyl-L-homocysteine. S-Adenosyl-L-homocysteine + H2O <=> S-Inosyl-L-homocysteine + Ammonia (R00193, EC 3.5.4.28). Catalysed by 5-methylthioadenosine/S-adenosylhomocysteine deaminase: JH146_0132.
  S-Inosyl-L-homocysteine <=> L-Homocysteine. S-Inosyl-L-homocysteine + H2O <=> Inosine + L-Homocysteine (R12588, EC 3.13.1.9). Catalysed by S-inosyl-L-homocysteine hydrolase: JH146_0148.
  Reduced FMN <=> Prenylated FMNH2. Dimethylallyl phosphate + Reduced FMN <=> Prenylated FMNH2 + Orthophosphate (R11225, EC 2.5.1.129). Catalysed by flavin prenyltransferase: JH146_0776.
  5,6,7,8-Tetrahydromethanopterin + Formaldehyde <=> 5,10-Methylenetetrahydromethanopterin. 5,6,7,8-Tetrahydromethanopterin + Formaldehyde <=> 5,10-Methylenetetrahydromethanopterin + H2O (R08058, EC 4.2.1.147). Catalysed by bifunctional enzyme Fae/Hps: JH146_0570.
  Propanoate <=> Propanoyl-CoA. ATP + Propanoate + CoA <=> ADP + Orthophosphate + Propanoyl-CoA (R00920, EC 6.2.1.13). Catalysed by acetate---CoA ligase (ADP-forming): JH146_0815.
  myo-Inositol 4-phosphate <=> myo-Inositol. myo-Inositol 4-phosphate + H2O <=> myo-Inositol + Orthophosphate (R01186, EC 3.1.3.25). Catalysed by myo-inositol-1(or 4)-monophosphatase: JH146_0768.
  N-Methylhydantoin <=> N-Carbamoylsarcosine. ATP + N-Methylhydantoin + 2 H2O <=> ADP + Orthophosphate + N-Carbamoylsarcosine (R03187, EC 3.5.2.14). Catalysed by N-methylhydantoinase A: JH146_1265; N-methylhydantoinase B: JH146_1267.
  D-Glucose 6-phosphate <=> D-Fructose 6-phosphate (R00771, EC 5.3.1.9). Catalysed by glucose-6-phosphate isomerase: JH146_0030.
  L-Fuculose 1-phosphate <=> Glycerone phosphate. L-Fuculose 1-phosphate <=> Glycerone phosphate + (S)-Lactaldehyde (R02262, EC 4.1.2.17). Catalysed by L-fuculose-phosphate aldolase: JH146_0601.
  L-Asparagine <=> L-Aspartate. ATP + L-Aspartate + L-Glutamine + H2O <=> AMP + Diphosphate + L-Asparagine + L-Glutamate (R00578, EC 6.3.5.4). Catalysed by asparagine synthase (glutamine-hydrolysing): JH146_0729.
  ITP <=> IDP. ITP + H2O <=> IDP + Orthophosphate (R00719, EC 3.6.1.73). Catalysed by inosine/xanthosine triphosphatase: JH146_0163.
  ITP <=> IMP. ITP + H2O <=> IMP + Diphosphate (R00720, EC 3.6.1.66). Catalysed by XTP/dITP diphosphohydrolase: JH146_1578.
  ITP <=> IDP. ATP + IDP <=> ADP + ITP (R00722, EC 2.7.4.6). Catalysed by nucleoside-diphosphate kinase: JH146_0459.
  Dolichyl phosphate D-mannose <=> GDP-mannose + Dolichyl phosphate. GDP-mannose + Dolichyl phosphate <=> GDP + Dolichyl phosphate D-mannose (R01009, EC 2.4.1.83). Catalysed by dolichol-phosphate mannosyltransferase: JH146_0051, JH146_1467.
  Deoxycytidine <=> dCMP. dCMP + H2O <=> Deoxycytidine + Orthophosphate (R01664, EC 3.1.3.5). Catalysed by 5'/3'-nucleotidase: JH146_0178.
  (S)-Lactaldehyde <=> (S)-Lactate. (S)-Lactaldehyde + NAD+ + H2O <=> (S)-Lactate + NADH + H+ (R01446, EC 1.2.1.22). Catalysed by lactaldehyde dehydrogenase: JH146_0607.
  Nicotinamide-beta-riboside <=> Nicotinamide D-ribonucleotide. Nicotinamide D-ribonucleotide + H2O <=> Nicotinamide-beta-riboside + Orthophosphate (R02323, EC 3.1.3.5). Catalysed by 5'/3'-nucleotidase: JH146_0178.
  Nicotinamide D-ribonucleotide <=> NAD+. ATP + Nicotinamide D-ribonucleotide <=> Diphosphate + NAD+ (R00137, EC 2.7.7.1). Catalysed by nicotinamide-nucleotide adenylyltransferase: JH146_0193.
  Deoxyuridine <=> dUMP. dUMP + H2O <=> Deoxyuridine + Orthophosphate (R02102, EC 3.1.3.5). Catalysed by 5'/3'-nucleotidase: JH146_0178.
  beta-D-Fructose 6-phosphate <=> alpha-D-Glucose 6-phosphate. alpha-D-Glucose 6-phosphate <=> beta-D-Fructose 6-phosphate (R02740, EC 5.3.1.9). Catalysed by glucose-6-phosphate isomerase: JH146_0030.
  MurAc(oyl-L-Ala-D-gamma-Glu-L-Lys-D-Ala-D-Ala)-diphospho-undecaprenol <=> Undecaprenyl-diphospho-N-acetylmuramoyl-(N-acetylglucosamine)-L-alanyl-gamma-D-glutamyl-L-lysyl-D-alanyl-D-alanine. MurAc(oyl-L-Ala-D-gamma-Glu-L-Lys-D-Ala-D-Ala)-diphospho-undecaprenol + UDP-N-acetyl-alpha-D-glucosamine <=> Undecaprenyl-diphospho-N-acetylmuramoyl-(N-acetylglucosamine)-L-alanyl-gamma-D-glutamyl-L-lysyl-D-alanyl-D-alanine + UDP (R05662, EC 2.4.1.227). Catalysed by UDP-N-acetylglucosamine--N-acetylmuramyl-(pentapeptide) pyrophosphoryl-undecaprenol N-acetylglucosamine transferase: JH146_0470.
  XTP <=> Xanthosine 5'-phosphate. XTP + H2O <=> Xanthosine 5'-phosphate + Diphosphate (R02720, EC 3.6.1.66). Catalysed by XTP/dITP diphosphohydrolase: JH146_1578.
  Reduced coenzyme F420 <=> Coenzyme F420. Coenzyme F420 + Hydrogen <=> Reduced coenzyme F420 (R03025, EC 1.12.98.1). Catalysed by coenzyme F420 hydrogenase subunit alpha: JH146_1154, JH146_1534; coenzyme F420 hydrogenase subunit beta: JH146_0253, JH146_1152, JH146_1537; coenzyme F420 hydrogenase subunit delta: JH146_0172, JH146_1535; coenzyme F420 hydrogenase subunit gamma: JH146_1153, JH146_1536.
  3'-AMP <=> Adenosine. 3'-AMP + H2O <=> Adenosine + Orthophosphate (R01562, EC 3.1.3.6). Catalysed by 5'/3'-nucleotidase: JH146_0178.
  3'-UMP <=> Uridine. 3'-UMP + H2O <=> Uridine + Orthophosphate (R01877, EC 3.1.3.6). Catalysed by 5'/3'-nucleotidase: JH146_0178.
  Carbamate <=> Carbamoyl phosphate. ATP + Carbamate <=> ADP + Carbamoyl phosphate (R01395, EC 6.3.5.5). Catalysed by carbamoyl-phosphate synthase large subunit: JH146_0080, JH146_0398, JH146_0402; carbamoyl-phosphate synthase small subunit: JH146_0924.
  Selenophosphoric acid <=> L-Selenocysteinyl-tRNA(Sec). L-Seryl-tRNA(Sec) + Selenophosphoric acid <=> L-Selenocysteinyl-tRNA(Sec) + Orthophosphate (R08219, EC 2.9.1.1). Catalysed by L-seryl-tRNA(Ser) seleniumtransferase: JH146_1643.
  Selenophosphoric acid <=> L-Selenocysteinyl-tRNA(Sec). O-Phosphoseryl-tRNA(Sec) + Selenophosphoric acid + H2O <=> L-Selenocysteinyl-tRNA(Sec) + 2 Orthophosphate (R08224, EC 2.9.1.2). Catalysed by O-phospho-L-seryl-tRNASec:L-selenocysteinyl-tRNA synthase: JH146_0832.
  Glutaminyl-tRNA <=> L-Glutamyl-tRNA(Gln). Glutaminyl-tRNA + L-Glutamate + Orthophosphate + ADP <=> L-Glutamyl-tRNA(Gln) + L-Glutamine + ATP + H2O (R03905, EC 6.3.5.7). Catalysed by glutamyl-tRNA(Gln) amidotransferase subunit E: JH146_1523.
  3'-CMP <=> Cytidine. 3'-CMP + H2O <=> Cytidine + Orthophosphate (R02370, EC 3.1.3.6). Catalysed by 5'/3'-nucleotidase: JH146_0178.
  Selenohomocysteine <=> L-Selenomethionine. Selenohomocysteine + 5-Methyltetrahydropteroyltri-L-glutamate <=> L-Selenomethionine + Tetrahydropteroyltri-L-glutamate (R09365, EC 2.1.1.14). Catalysed by 5-methyltetrahydropteroyltriglutamate--homocysteine methyltransferase: JH146_1513.
  L-Selenomethionine <=> Selenomethionyl-tRNA(Met). ATP + L-Selenomethionine + tRNA(Met) <=> AMP + Diphosphate + Selenomethionyl-tRNA(Met) (R04773, EC 6.1.1.10). Catalysed by methionyl-tRNA synthetase: JH146_0461.
  Guanosine 3'-phosphate <=> Guanosine. Guanosine 3'-phosphate + H2O <=> Guanosine + Orthophosphate (R02148, EC 3.1.3.6). Catalysed by 5'/3'-nucleotidase: JH146_0178.
  Cobalt-precorrin 3 <=> Cobalt-precorrin 4. Cobalt-precorrin 3 + S-Adenosyl-L-methionine <=> Cobalt-precorrin 4 + S-Adenosyl-L-homocysteine (R05809, EC 2.1.1.131). Catalysed by precorrin-3B C17-methyltransferase / cobalt-factor III methyltransferase: JH146_1089.
  (S)-2-Aminobutanoate <=> 2-Oxobutanoate. (S)-2-Aminobutanoate + 2-Oxoglutarate <=> 2-Oxobutanoate + L-Glutamate (R10991, EC 2.6.1.42). Catalysed by branched-chain amino acid aminotransferase: JH146_0949.

Other genes on the map:
  JH146_0483: methyl coenzyme M reductase system, component A2 [K00400]
  JH146_1479: ABC transporter [K00400]
  JH146_0615: plasma-membrane proton-efflux P-type ATPase [K01535; EC 7.1.2.1]
  JH146_1585: V-type ATP synthase subunit [K02117; EC 7.1.2.2, 7.2.2.1]
  JH146_1586: V-type ATP synthase subunit [K02118]
  JH146_1583: V-type ATP synthase subunit [K02119]
  JH146_0839: V-type ATP synthase subunit [K02120]
  JH146_1582: V-type ATP synthase subunit E [K02121]
  JH146_1584: V-type ATP synthase subunit F [K02122]
  JH146_1580: V-type ATP synthase subunit I [K02123]
  JH146_1581: V-type ATP synthase subunit K [K02124]
  JH146_0065: glycosyl transferase family protein [K02843; EC 2.4.99.24]
  JH146_1058: methyl-coenzyme M reductase operon protein [K03421]
  JH146_0749: methyl-coenzyme M reductase operon protein [K03422]
  JH146_1059: methyl-coenzyme M reductase operon protein [K03422]
  JH146_1502: LOR/SDH bifunctional protein conserved domain protein [K28013; EC 4.3.1.12]

Name of this pathway: Metabolic pathways - Methanocaldococcus bathoardescens
KEGG pathway mjh01100

Modules complete in this genome:
  Lysine biosynthesis, DAP aminotransferase pathway, aspartate => lysine (M00527)
  Valine/isoleucine biosynthesis, pyruvate => valine / 2-oxobutanoate => isoleucine (M00019)
  Tryptophan biosynthesis, chorismate => tryptophan (M00023)
  Coenzyme M biosynthesis (M00358)
  C10-C20 isoprenoid biosynthesis, bacteria (M00364)
  C10-C20 isoprenoid biosynthesis, archaea (M00365)
  Ornithine biosynthesis, glutamate => ornithine (M00028)
  Adenine ribonucleotide biosynthesis, IMP => ADP,ATP (M00049)
  De novo pyrimidine biosynthesis, glutamine (+ PRPP) => UMP (M00051)
  Pyrimidine ribonucleotide biosynthesis, UMP => UDP/UTP,CDP/CTP (M00052)
  Polyamine biosynthesis, arginine => agmatine => putrescine => spermidine (M00133)
  Glycolysis, core module involving three-carbon compounds (M00002)
  PRPP biosynthesis, ribose-5P => PRPP (M00005)
  Glycolysis (Embden-Meyerhof pathway), glucose => pyruvate (M00001)
  Pentose phosphate pathway, non-oxidative phase, fructose-6P => ribose-5P (M00007)
  Threonine biosynthesis, aspartate => homoserine => threonine (M00018)
  F420 biosynthesis, archaea (M00378)
  Biotin biosynthesis, pimeloyl-ACP/CoA => biotin (M00123)
  Isoleucine biosynthesis, pyruvate => 2-oxobutanoate (M00535)
  Incomplete reductive citrate cycle, acetyl-CoA => oxoglutarate (M00620)
  Acetyl-CoA pathway, CO2 => acetyl-CoA (M00422)
  2-Oxocarboxylic acid chain extension, 2-oxoglutarate => 2-oxoadipate => 2-oxopimelate => 2-oxosuberate (M00608)
  Methanogenesis, CO2 => methane (M00567)
  Biotin biosynthesis, BioW pathway, pimelate => pimeloyl-CoA => biotin (M00577)
  Pentose phosphate pathway, archaea, fructose-6P => ribose-5P (M00580)
  Leucine biosynthesis, 2-oxoisovalerate => 2-oxoisocaproate (M00432)
  Pyruvate oxidation, pyruvate => acetyl-CoA (M00307)
  C5 isoprenoid biosynthesis, mevalonate pathway, archaea (M00849)
  Arginine biosynthesis, ornithine => arginine (M00844)
  dTDP-L-Rha biosynthesis, Glc-1P => dTDP-L-Rha (M00793)
  Pentose bisphosphate pathway (nucleoside degradation), archaea, nucleoside/NMP => 3-PGA/glycerone phosphate (M00968)
  UDP-GlcNAc biosynthesis, prokaryotes, Fru-6P => UDP-GlcNAc (M00909)
  Pyridoxal phosphate biosynthesis, R5P + glyceraldehyde-3P + glutamine => pyridoxal-P (M00916)
  Methanofuran biosynthesis (M00935)
  Thiamine biosynthesis, archaea, AIR (+ NAD+) => TMP/TPP (M00896)
  Cobalamin biosynthesis, anaerobic, uroporphyrinogen III => sirohydrochlorin => cobyrinate a,c-diamide (M00924)
  UDP-ManNAcA biosynthesis, UDP-GlcNAc => UDP-ManNAcA (M01014)
  GDP-Man biosynthesis, Fru-6P => GDP-Man (M01000)
